One subsystem of EMBL GEMs Bacillus amyloliquefaciens DSM 7, a genome-scale metabolic model of Bacillus amyloliquefaciens DSM 7: 60 reactions and 3 genes.
The model file names no subsystems; reactions are grouped by the subsystem or pathway that their identifiers have in BiGG, VMH, KEGG or MetaCyc, so a group may be only a fragment of its pathway.

- L-alanine-D-glutamate-meso-2,6-diaminoheptanedioate [extracellular space] ⇌ L-alanine-D-glutamate-meso-2,6-diaminoheptanedioate [periplasm]. LalaDgluMdap (tripeptide) transport via diffusion (extracellular to periplasm), no gene assigned.
- L-alanine-D-glutamate-meso-2,6-diaminoheptanedioate-D-alanine [extracellular space] ⇌ L-alanine-D-glutamate-meso-2,6-diaminoheptanedioate-D-alanine [periplasm]. LalaDgluMdapDala (pentapeptide) transport via diffusion (extracellular to periplasm), no gene assigned.
- 4-Aminobutanoate [extracellular space] ⇌ 4-Aminobutanoate [periplasm]. 4-aminobutyrate transport via diffusion (extracellular to periplasm), no gene assigned.
- N-Acetylmuramate [extracellular space] → N-Acetylmuramate [periplasm]. N-acetylmuramate transport via diffusion (extracellular to periplasm), no gene assigned.
- Acetate [extracellular space] ⇌ Acetate [periplasm]. Acetate transport via diffusion (extracellular to periplasm), encoded by WP_041481663.1.
- D-Alanyl-D-alanine [extracellular space] ⇌ D-Alanyl-D-alanine [periplasm]. D-alanyl-D-alanine (DalaDala) transport via diffusion (extracellular to periplasm), no gene assigned.
- L-Alanine [extracellular space] ⇌ L-Alanine [periplasm]. L-alanine transport via diffusion (extracellular to periplasm), no gene assigned.
- N-Acetyl-D-glucosamine(anhydrous)N-Acetylmuramic acid [extracellular space] ⇌ N-Acetyl-D-glucosamine(anhydrous)N-Acetylmuramic acid [periplasm]. GlcNAc-anhMurNAc transport via diffusion (extracellular to periplasm), no gene assigned.
- Beta-Alanine [extracellular space] ⇌ Beta-Alanine [periplasm]. Beta-alanine transport via diffusion (extracellular to periplasm), no gene assigned.
- Butyrate (n-C4:0) [extracellular space] ⇌ Butyrate (n-C4:0) [periplasm]. Butyrate transport via diffusion (extracellular to periplasm), encoded by WP_041481663.1.
- Calcium [extracellular space] ⇌ Calcium [periplasm]. Calcium (Ca+2) transport via diffusion (extracellular to periplasm) (EC 3.6.3.8), encoded by WP_041481663.1.
- Cadmium [extracellular space] ⇌ Cadmium [periplasm]. Cadmium (Cd+2) transport via diffusion (extracellular to periplasm), encoded by WP_041481663.1.
- Chloride [extracellular space] ⇌ Chloride [periplasm]. Chloride (Cl-1) transport via diffusion (extracellular to periplasm), encoded by WP_041481663.1.
- CO2 [extracellular space] ⇌ CO2 [periplasm]. CO2 transport via diffusion (extracellular to periplasm), encoded by WP_041481663.1.
- Co2+ [extracellular space] ⇌ Co2+ [periplasm]. Cobalt (Co+2) transport via diffusion (extracellular to periplasm), encoded by WP_041481663.1.
- L-Carnitine [extracellular space] ⇌ L-Carnitine [periplasm]. L-carnitine transport via diffusion (extracellular to periplasm), no gene assigned.
- Cu2+ [extracellular space] ⇌ Cu2+ [periplasm]. Copper (Cu+2) transport via diffusion (extracellular to periplasm), encoded by WP_041481663.1.
- Cu+ [extracellular space] ⇌ Cu+ [periplasm]. Copper (Cu+1) transport via diffusion (extracellular to periplasm), encoded by WP_041481663.1.
- D Arabinose [extracellular space] ⇌ D Arabinose [periplasm]. D-arabinose transport via diffusion (extracellular to periplasm), encoded by WP_013353611.1.
- D-Serine [extracellular space] ⇌ D-Serine [periplasm]. D-serine transport via diffusion (extracellular to periplasm), no gene assigned.
- Ethanol [extracellular space] ⇌ Ethanol [periplasm]. Ethanol transport via diffusion (extracellular to periplasm), encoded by WP_041481663.1.
- Fe2+ [extracellular space] ⇌ Fe2+ [periplasm]. Iron (II) transport via diffusion (extracellular to periplasm), encoded by WP_041481663.1.
- Fe3+ [extracellular space] ⇌ Fe3+ [periplasm]. Iron (III) transport via diffusion (extracellular to periplasm), encoded by WP_041481663.1.
- Formate [extracellular space] ⇌ Formate [periplasm]. Formate transport via diffusion (extracellular to periplasm), encoded by WP_041481663.1.
- Fructoselysine [extracellular space] ⇌ Fructoselysine [periplasm]. Fructoselysine transporter via diffusion (extracellular), no gene assigned.
- D-Glucuronate [extracellular space] ⇌ D-Glucuronate [periplasm]. D-glucuronat transport via diffusion (extracellular to periplasm), encoded by WP_041481663.1.
- Glycerol [extracellular space] ⇌ Glycerol [periplasm]. Glycerol transport via diffusion (extracellular to periplasm), encoded by WP_041481663.1.
- Glycine [extracellular space] ⇌ Glycine [periplasm]. Glycine transport via diffusion (extracellular to periplasm), no gene assigned.
- H2O [extracellular space] ⇌ H2O [periplasm]. H2O transport via diffusion (extracellular to periplasm), encoded by WP_041481663.1 (can also be spontaneous).
- Hydrogen sulfide [extracellular space] ⇌ Hydrogen sulfide [periplasm]. H2s transport via diffusion (extracellular to periplasm), no gene assigned.
- H2 [extracellular space] ⇌ H2 [periplasm]. Hydrogen transport via diffusion (extracellular to periplasm), encoded by WP_041481663.1.
- H+ [extracellular space] ⇌ H+ [periplasm]. Proton transport via diffusion (extracellular to periplasm), encoded by WP_041481663.1.
- Hypoxanthine [extracellular space] ⇌ Hypoxanthine [periplasm]. Hypoxanthine transport via diffusion (extracellular to periplasm), encoded by WP_041481663.1.
- L-Isoleucine [extracellular space] ⇌ L-Isoleucine [periplasm]. L-isoleucine transport via diffusion (extracellular to periplasm), encoded by WP_041481663.1.
- Potassium [extracellular space] ⇌ Potassium [periplasm]. Potassium transport via diffusion (extracellular to periplasm), encoded by WP_041481663.1.
- L-alanine-L-glutamate [extracellular space] ⇌ L-alanine-L-glutamate [periplasm]. L-alanyl-L-glutamate transport via diffusion (extracellular to periplasm), no gene assigned.
- L-Leucine [extracellular space] ⇌ L-Leucine [periplasm]. L-leucine transport via diffusion (extracellular to periplasm), encoded by WP_041481663.1.
- Melibiose [extracellular space] ⇌ Melibiose [periplasm]. Melibiose transport via diffusion (extracellular to periplasm), no gene assigned.
- Methanol [extracellular space] ⇌ Methanol [periplasm]. Methanol transport via diffusion (extracellular to periplasm), encoded by WP_041481663.1.
- Magnesium [extracellular space] ⇌ Magnesium [periplasm]. Magnesium (Mg+2) transport via diffusion (extracellular to periplasm), encoded by WP_041481663.1.
- Mn2+ [extracellular space] ⇌ Mn2+ [periplasm]. Manganese (Mn+2) transport via diffusion (extracellular to periplasm), encoded by WP_041481663.1.
- Sodium [extracellular space] ⇌ Sodium [periplasm]. Sodium transport via diffusion (extracellular to periplasm), encoded by WP_041481663.1.
- Ammonium [extracellular space] ⇌ Ammonium [periplasm]. Ammonia transport via diffusion (extracellular to periplasm), encoded by WP_041481663.1 (can also be spontaneous).
- Nickel [extracellular space] ⇌ Nickel [periplasm]. Nickel transport via diffusion (extracellular to periplasm), encoded by WP_041481663.1.
- Nitrite [extracellular space] ⇌ Nitrite [periplasm]. Nitrite transport via diffusion (extracellular to periplasm), encoded by WP_041481663.1.
- Nitrate [extracellular space] ⇌ Nitrate [periplasm]. Nitrate transport via diffusion (extracellular to periplasm), encoded by WP_041481663.1.
- Phosphate [extracellular space] ⇌ Phosphate [periplasm]. Phosphate transport via diffusion (extracellular to periplasm), encoded by WP_041481663.1.
- Propionate (n-C3:0) [extracellular space] ⇌ Propionate (n-C3:0) [periplasm]. Propionate transport via diffusion, encoded by WP_041481663.1.
- Phenylpropanoate [extracellular space] ⇌ Phenylpropanoate [periplasm]. 3-phenylpropionate transport via diffusion (extracellular to periplasm), no gene assigned.
- Pyruvate [extracellular space] ⇌ Pyruvate [periplasm]. Pyruvate transport via diffusion (extracellular to periplasm), encoded by WP_041481663.1.
- Raffinose [extracellular space] ⇌ Raffinose [periplasm]. Raffinose transport transport via diffusion extracellular to periplasm, encoded by WP_013353611.1.
- D-Ribose [extracellular space] ⇌ D-Ribose [periplasm]. Ribose transport via diffusion (extracellular to periplasm), no gene assigned.
- Sulfite [extracellular space] ⇌ Sulfite [periplasm]. Sulfite transport via diffusion (extracellular to periplasm), encoded by WP_041481663.1.
- Sulfate [extracellular space] ⇌ Sulfate [periplasm]. Sulfate transport via diffusion (extracellular to periplasm), encoded by WP_041481663.1.
- Spermidine [extracellular space] ⇌ Spermidine [periplasm]. Spermidine transport via diffusion (extracellular to periplasm), no gene assigned.
- Sucrose [extracellular space] ⇌ Sucrose [periplasm]. Sucrose transport transport via diffusion (extracellular to periplasm), no gene assigned.
- Sucrose [periplasm] → Sucrose [cytosol]. Sucrose transport via permease, encoded by WP_013353710.1.
- UMP [extracellular space] ⇌ UMP [periplasm]. UMP transport via diffusion (extracellular to periplasm), no gene assigned.
- L-Valine [extracellular space] ⇌ L-Valine [periplasm]. L-valine transport via diffusion (extracellular to periplasm), encoded by WP_041481663.1.
- Zinc [extracellular space] ⇌ Zinc [periplasm]. Zinc (Zn+2) transport via diffusion (extracellular to periplasm), encoded by WP_041481663.1.

Genes: WP_041481663.1, WP_013353611.1, WP_013353710.1

Subsystem: Transport, Outer Membrane Porin